Lactobacillus paracasei subsp. paracasei 8700:2 (Tjmoutinho/Lactobacillus): Reactions with no subsystem (part 1 of 2)
Organism: Lacticaseibacillus paracasei subsp. paracasei 8700:2
297 reactions and 222 genes.

1. N-Acyl-L-aspartate amidohydrolase, EC 3.5.1.15
   H2O + N-Acyl-L-aspartate ⇌ L-Aspartate + Carboxylic acid  (cytosol)
   Genes: 537973_._8_._peg_._1609

2. aminopeptidase, EC 3.4.13.18
   H2O + gly-asp-L ⇌ Glycine + L-Aspartate  (cytosol)
   Genes: 537973_._8_._peg_._394 or (537973_._8_._peg_._2346 or 537973_._8_._peg_._677)

3. Gly-Phe aminopeptidase, EC 3.4.11.2
   H2O + Gly-Phe ⇌ Glycine + L-Phenylalanine  (cytosol)
   Genes: 537973_._8_._peg_._394 or (537973_._8_._peg_._2346 or 537973_._8_._peg_._677)

4. aminopeptidase, EC 3.4.13.18
   H2O + L-alanylglycine ⇌ Glycine + L-Alanine  (cytosol)
   Genes: 537973_._8_._peg_._394 or (537973_._8_._peg_._2346 or 537973_._8_._peg_._677)

5. Gly-Try aminopeptidase, EC 3.4.11.2
   H2O + Gly-Tyr ⇌ Glycine + L-Tyrosine  (cytosol)
   Genes: 537973_._8_._peg_._394 or (537973_._8_._peg_._2346 or 537973_._8_._peg_._677)

6. aminopeptidase, EC 3.4.13.18
   H2O + Gly-Gln ⇌ Glycine + L-Glutamine  (cytosol)
   Genes: 537973_._8_._peg_._394 or (537973_._8_._peg_._2346 or 537973_._8_._peg_._677)

7. Gly-Cys aminopeptidase, EC 3.4.11.2
   H2O + Gly-Cys ⇌ Glycine + L-Cysteine  (cytosol)
   Genes: 537973_._8_._peg_._394 or (537973_._8_._peg_._2346 or 537973_._8_._peg_._677)

8. methionyl aminopeptidase
   H2O + gly-glu-L ⇌ L-Glutamate + Glycine  (cytosol)
   Genes: 537973_._8_._peg_._394 or (537973_._8_._peg_._2346 or 537973_._8_._peg_._677)

9. 10-Formyltetrahydrofolate:L-glutamate ligase (ADP-forming), EC 6.3.2.12, 6.3.2.17
   ATP + L-Glutamate + 10-Formyltetrahydrofolate → ADP + Phosphate + H+ + 10-Formyl-THF-L-glutamate  (cytosol)
   Genes: 537973_._8_._peg_._253 and 537973_._8_._peg_._253

10. methionyl aminopeptidase
   H2O + ala-L-glu-L ⇌ L-Glutamate + L-Alanine  (cytosol)
   Genes: 537973_._8_._peg_._394 or (537973_._8_._peg_._2346 or 537973_._8_._peg_._677)

11. 4-Hydroxy-L-glutamate:2-oxoglutarate aminotransferase, EC 2.6.1.23
   2-Oxoglutarate + 4-Hydroxy-L-glutamate ⇌ L-Glutamate + 4-Hydroxy-2-oxoglutarate  (cytosol)
   Genes: 537973_._8_._peg_._20 or 537973_._8_._peg_._2345

12. ATP:L-glutamate 1-phosphotransferase, EC 2.7.2.13
   ATP + L-Glutamate + H+ ⇌ ADP + L-Glutamyl 1-phosphate  (cytosol)
   Genes: 537973_._8_._peg_._865

13. GramPositiveBiomass auto biomass
   41.2914 ATP + 0.00793966 NAD + 0.00793966 NADP + 0.00793966 CoA + 0.00793966 FAD + 0.00793966 Pyridoxal phosphate + 0.00793966 S-Adenosyl-L-methionine + 0.261005 L-Glutamate + 0.00793966 Heme + 0.00793966 Mn2+ + 0.409331 Glycine + 0.00793966 Zn2+ + 0.267561 L-Alanine + 0.0424026 GTP + 0.323695 L-Lysine + 0.148326 L-Aspartate + 0.00793966 GSH + 0.00793966 Sulfate + 0.193398 L-Arginine + 0.0261242 CTP + 0.261005 L-Glutamine + 0.216753 L-Serine + 0.00793966 TPP + 0.00793966 Cu2+ + 0.113498 L-Methionine + 0.0282247 UTP + 0.00793966 Ca2+ + 0.0544956 L-Tryptophan + 0.176189 L-Phenylalanine + 41.257 H+ + 0.11104 L-Tyrosine + 0.056954 L-Cysteine + 0.00793966 Tetrahydrofolate + 0.00793966 Cl- + 0.34746 L-Leucine + 0.0144584 dATP + 0.00793966 Putrescine + 0.0819482 L-Histidine + 0.161028 L-Proline + 0.148326 L-Asparagine + 0.00793966 Co2+ + 0.307716 L-Valine + 0.186842 L-Threonine + 0.00793966 Calomide + 0.00793966 10-Formyltetrahydrofolate + 0.00793966 K+ + 0.00793966 Riboflavin + 0.012416 dGTP + 0.00793966 Mg + 0.00793966 Spermidine + 0.270429 L-Isoleucine + 0.00793966 5-Methyltetrahydrofolate + 0.012416 dCTP + 0.0144584 TTP + 0.00793966 Siroheme + 0.00180606 Bactoprenyl diphosphate + 0.00793966 Fe2+ + 0.00793966 fe3 + 0.00180606 tcam + 0.00793966 ACP + 0.00793966 2-Demethylmenaquinone 8 + 0.00793966 Menaquinone 8 + 0.00858713 phosphatidylethanolamine dioctadecanoyl + 0.00858713 Phosphatidylglycerol dioctadecanoyl + 0.00793966 Ubiquinone-8 + 0.00180606 Peptidoglycan polymer (n subunits) + 0.00180606 glycerol teichoic acid (n=45), linked, unsubstituted + 0.00180606 glycerol teichoic acid (n=45), linked, D-ala substituted + 0.00180606 glycerol teichoic acid (n=45), linked, glucose substituted + 0.00858713 Diisoheptadecanoylphosphatidylethanolamine + 0.00858713 Dianteisoheptadecanoylphosphatidylethanolamine + 0.00858713 Diisoheptadecanoylphosphatidylglycerol + 0.00858713 Dianteisoheptadecanoylphosphatidylglycerol + 0.00180606 Stearoyllipoteichoic acid (n=24), linked, unsubstituted + 0.00180606 Isoheptadecanoyllipoteichoic acid (n=24), linked, unsubstituted + 0.00180606 Anteisoheptadecanoyllipoteichoic acid (n=24), linked, unsubstituted + 0.00180606 Stearoyllipoteichoic acid (n=24), linked, glucose substituted + 0.00180606 Isoheptadecanoyllipoteichoic acid (n=24), linked, glucose substituted + 0.00180606 Anteisoheptadecanoyllipoteichoic acid (n=24), linked, glucose substituted + 0.00180606 Stearoyllipoteichoic acid (n=24), linked, N-acetyl-D-glucosamine + 0.00180606 Isoheptadecanoyllipoteichoic acid (n=24), linked, N-acetyl-D-glucosamine + 0.00180606 Anteisoheptadecanoyllipoteichoic acid (n=24), linked, N-acetyl-D-glucosamine + 0.00180606 Stearoyllipoteichoic acid (n=24), linked, D-alanine substituted + 0.00180606 Isoheptadecanoyllipoteichoic acid (n=24), linked, D-alanine substituted + 0.00180606 Anteisoheptadecanoyllipoteichoic acid (n=24), linked, D-alanine substituted + 0.00858713 Stearoylcardiolipin (B. subtilis) + 0.00858713 Isoheptadecanoylcardiolipin (B. subtilis) + 0.00858713 Anteisoheptadecanoylcardiolipin (B. subtilis) + Protein biosynthesis + DNA replication + RNA transcription → 45.354 H2O + 41.257 ADP + 41.2491 Phosphate + 0.184895 PPi + 0.00793966 Dimethylbenzimidazole + 0.00793966 Cobinamide + Biomass + 0.00793966 apo-ACP + 0.00722423 Peptidoglycan polymer (n-1 subunits)  (cytosol)

14. Peptidoglycan subunit synthesis
   Undecaprenyl-diphospho-N-acetylmuramoyl--N-acetylglucosamine-L-ala-D-glu-meso-2-6-diaminopimeloyl-D-ala-D-ala + Peptidoglycan polymer (n-1 subunits) ⇌ Bactoprenyl diphosphate + Peptidoglycan polymer (n subunits)  (cytosol)
   Genes: 537973_._8_._peg_._25 or 537973_._8_._peg_._2738 or 537973_._8_._peg_._757

15. Teichoic acid (D-alanine substituted) export, EC 3.6.3.40
   Prenol-45n teichoic acid-alanine substituted + Peptidoglycan polymer (n-1 subunits) → H+ + Undecaprenylphosphate + glycerol teichoic acid (n=45), linked, D-ala substituted  (cytosol)

16. Teichoic acid (glucose substituted) export, EC 3.6.3.40
   Prenol-45n teichoic acid-glucose substituted + Peptidoglycan polymer (n-1 subunits) → H+ + Undecaprenylphosphate + glycerol teichoic acid (n=45), linked, glucose substituted  (cytosol)

17. Teichoic acid (unsubstituted) export, EC 3.6.3.40
   Prenol-45n teichoic acid + Peptidoglycan polymer (n-1 subunits) → H+ + Undecaprenylphosphate + glycerol teichoic acid (n=45), linked, unsubstituted  (cytosol)

18. methionyl aminopeptidase
   H2O + ala-L-Thr-L ⇌ L-Alanine + L-Threonine  (cytosol)
   Genes: 537973_._8_._peg_._394 or (537973_._8_._peg_._2346 or 537973_._8_._peg_._677)

19. aminopeptidase, EC 3.4.13.18
   H2O + Ala-Gln ⇌ L-Alanine + L-Glutamine  (cytosol)
   Genes: 537973_._8_._peg_._394 or (537973_._8_._peg_._2346 or 537973_._8_._peg_._677)

20. aminopeptidase, EC 3.4.13.18
   H2O + ala-L-asp-L ⇌ L-Alanine + L-Aspartate  (cytosol)
   Genes: 537973_._8_._peg_._394 or (537973_._8_._peg_._2346 or 537973_._8_._peg_._677)

21. aminopeptidase, EC 3.4.13.18
   H2O + Ala-His ⇌ L-Alanine + L-Histidine  (cytosol)
   Genes: 537973_._8_._peg_._394 or (537973_._8_._peg_._2346 or 537973_._8_._peg_._677)

22. methionyl aminopeptidase
   H2O + H+ + met-L-ala-L ⇌ L-Alanine + L-Methionine  (cytosol)
   Genes: 537973_._8_._peg_._394 or (537973_._8_._peg_._2346 or 537973_._8_._peg_._677)

23. aminopeptidase, EC 3.4.13.18
   H2O + Gly-Met ⇌ Glycine + L-Methionine  (cytosol)
   Genes: 537973_._8_._peg_._394 or (537973_._8_._peg_._2346 or 537973_._8_._peg_._677)

24. Gly-Leu aminopeptidase, EC 3.4.11.2
   H2O + Gly-Leu ⇌ Glycine + L-Leucine  (cytosol)
   Genes: 537973_._8_._peg_._394 or (537973_._8_._peg_._2346 or 537973_._8_._peg_._677)

25. Glycodeoxycholate amidohydrolase, EC 3.5.1.24
   H2O + Glycodeoxycholate ⇌ Glycine + Deoxycholate  (cytosol)
   Genes: 537973_._8_._peg_._2447 or 537973_._8_._peg_._377

26. methionyl aminopeptidase
   H2O + gly-asn-L ⇌ Glycine + L-Asparagine  (cytosol)
   Genes: 537973_._8_._peg_._394 or (537973_._8_._peg_._2346 or 537973_._8_._peg_._677)

27. Taurodeoxycholate amidohydrolase, EC 3.5.1.24
   H2O + Taurodeoxycholate ⇌ Taurine + Deoxycholate  (cytosol)
   Genes: 537973_._8_._peg_._2447 or 537973_._8_._peg_._377

28. N(alpha)-Benzyloxycarbonyl-L-leucine urethanehydrolase, EC 3.5.1.64
   H2O + H+ + N(alpha)-Benzyloxycarbonyl-L-leucine ⇌ CO2 + L-Leucine + Phenylcarbinol  (cytosol)
   Genes: 537973_._8_._peg_._996

29. L-Histidinol:NAD+ oxidoreductase, EC 1.1.1.23
   H2O + 2 NAD + L-Histidinol ⇌ 2 NADH + 3 H+ + L-Histidine  (cytosol)
   Genes: 537973_._8_._peg_._73

30. thiazole phosphate synthesis
   ATP + L-Tyrosine + L-Cysteine + 1-deoxy-D-xylulose5-phosphate → H2O + CO2 + PPi + AMP + L-Alanine + 2 H+ + 4-Methyl-5--2-phosphoethyl-thiazole + 4-Hydroxy-benzylalcohol  (cytosol)
   Genes: 537973_._8_._peg_._214

31. O-Acylcarnitine acylhydrolase, EC 3.1.1.28
   H2O + O-Acylcarnitine ⇌ Carboxylic acid + H+ + Carnitine  (cytosol)
   Genes: 537973_._8_._peg_._601

32. Acyl-CoA hydrolase, EC 3.1.2.18, 3.1.2.19, 3.1.2.20
   H2O + Acyl-CoA ⇌ CoA + Carboxylic acid + 2 H+  (cytosol)
   Genes: 537973_._8_._peg_._1795

33. palmitoyl-lipoteichoic acid synthesis (n=24), linked, glucose substituted, EC 2.4.1.52
   24 UDP-glucose + Palmitoyllipoteichoic acid (n=24), linked, unsubstituted ⇌ 24 UDP + Palmitoyllipoteichoic acid (n=24), linked, glucose substituted  (cytosol)
   Genes: 537973_._8_._peg_._585 or 537973_._8_._peg_._586

34. FACOAL160(ISO), EC 6.2.1.3
   ATP + CoA + fa6 → PPi + AMP + fa6coa  (cytosol)
   Genes: 537973_._8_._peg_._1935

35. 14-methyl-pentadecanoyl-ACP:[acyl-carrier-protein] transferase, EC 2.3.1.0
   CoA + 2 H+ + 14-methyl-pentadecanoyl-ACP ⇌ fa6coa + ACP  (cytosol)
   Genes: 537973_._8_._peg_._2121

36. [Acyl-carrier-protein] acetyltransferase
   CoA + Myristoyl-ACP ⇌ Myristoyl-CoA + ACP  (cytosol)
   Genes: 537973_._8_._peg_._2121

37. stearyl-ACP:[acyl-carrier-protein] transferase, EC 2.3.1.3
   CoA + H+ + Octodecanoyl-ACP ⇌ strcoa + ACP  (cytosol)
   Genes: 537973_._8_._peg_._2121

38. 13-methyl-tetra-decanoyl-ACP:[acyl-carrier-protein] transferase, EC 2.3.1.0
   CoA + 2 H+ + 13-methyl-tetra-decanoyl-ACP ⇌ fa3coa + ACP  (cytosol)
   Genes: 537973_._8_._peg_._2121

39. 2-methylbutanoyl-CoA:[acyl-carrier-protein] transferase, EC 2.3.1.0
   2-Methylbutyryl-CoA + ACP ⇌ CoA + H+ + 2-methylbutyryl-ACP  (cytosol)
   Genes: 537973_._8_._peg_._2121

40. 4-methyl-3-oxo-hexanoyl-ACP:malonyl-[acyl-carrier-protein] C-acyltransferase (decarboxylating), EC 2.3.1.0
   Malonyl-acyl-carrierprotein- + 2-methylbutyryl-ACP → CO2 + ACP + 4-methyl-3-oxo-hexanoyl-ACP  (cytosol)
   Genes: 537973_._8_._peg_._2119 and 537973_._8_._peg_._2124

41. 2-methylpropionyl-CoA:[acyl-carrier-protein] transferase, EC 2.3.1.0
   Isobutyryl-CoA + ACP ⇌ CoA + H+ + isobutyryl-ACP  (cytosol)
   Genes: 537973_._8_._peg_._2121

42. 2-methylpropionyl-ACP:malonyl-[acyl-carrier-protein] C-acyltransferase (decarboxylating), EC 2.3.1.0
   Malonyl-acyl-carrierprotein- + isobutyryl-ACP → CO2 + ACP + 4-methyl-3-oxo-pentanoyl-ACP  (cytosol)
   Genes: 537973_._8_._peg_._2119 and 537973_._8_._peg_._2124

43. 14-methyl-hexa-decanoyl-ACP:[acyl-carrier-protein] transferase, EC 2.3.1.0
   CoA + 2 H+ + 14-methyl-hexa-decanoyl-ACP ⇌ fa12coa + ACP  (cytosol)
   Genes: 537973_._8_._peg_._2121

44. anteisoheptadecanoyl-1-acylglycerol-3-phosphate O-acyltransferase, EC 2.3.1.51
   fa12coa + 1-anteisoheptadecanoyl-sn-glycerol 3-phosphate → CoA + H+ + 1,2-dianteisoheptadecanoyl-sn-glycerol 3-phosphate  (cytosol)

45. anteisoheptadecanoyl-Diacylglycerol kinase, EC 2.7.1.107
   ATP + 1,2-Dianteisoheptadecanoyl-sn-glycerol ⇌ ADP + 1,2-dianteisoheptadecanoyl-sn-glycerol 3-phosphate  (cytosol)
   Genes: 537973_._8_._peg_._1027

46. anteisoheptadecanoyl-phosphatidate cytidylyltransferase, EC 2.7.7.41
   CTP + 1,2-dianteisoheptadecanoyl-sn-glycerol 3-phosphate ⇌ PPi + H+ + CDP-1,2-dianteisoheptadecanoylglycerol  (cytosol)
   Genes: 537973_._8_._peg_._967

47. anteisoheptadecanoyl-CDPdiacylglycerol:sn-glycerol-3-phosphate 3-phosphatidyltransferase, EC 2.7.8.5
   Glycerol-3-phosphate + CDP-1,2-dianteisoheptadecanoylglycerol ⇌ CMP + Dianteisoheptadecanoylphosphatidylglycerophosphate  (cytosol)
   Genes: 537973_._8_._peg_._614

48. anteisoheptadecanoyl-Phosphatidylglycerophosphate phosphohydrolase, EC 3.1.3.27
   H2O + Dianteisoheptadecanoylphosphatidylglycerophosphate → Phosphate + H+ + Dianteisoheptadecanoylphosphatidylglycerol  (cytosol)

49. anteisoheptadecanoyl-cardiolipin synthase
   2 Dianteisoheptadecanoylphosphatidylglycerol → Glycerol + Anteisoheptadecanoylcardiolipin (B. subtilis)  (cytosol)

50. Glycerophosphodiester phosphodiesterase (Glycerophosphoglycerol), EC 3.1.4.46
   H2O + Glycerophosphoglycerol ⇌ H+ + Glycerol-3-phosphate + Glycerol  (cytosol)
   Genes: 537973_._8_._peg_._1602 or 537973_._8_._peg_._2742 or 537973_._8_._peg_._764

51. isopentadecanoyl-CDPdiacylglycerol:sn-glycerol-3-phosphate 3-phosphatidyltransferase, EC 2.7.8.5
   Glycerol-3-phosphate + CDP-1,2-diisopentadecanoylglycerol ⇌ CMP + Diisopentadecanoylphosphatidylglycerophosphate  (cytosol)
   Genes: 537973_._8_._peg_._614

52. anteisopentadecanoyl-CDPdiacylglycerol:sn-glycerol-3-phosphate 3-phosphatidyltransferase, EC 2.7.8.5
   Glycerol-3-phosphate + CDP-1,2-dianteisopentadecanoylglycerol ⇌ CMP + Dianteisopentadecanoylphosphatidylglycerophosphate  (cytosol)
   Genes: 537973_._8_._peg_._614

53. Phosphatidylglycerol synthase (n-C16:0), EC 2.7.8.5
   Glycerol-3-phosphate + CDP-1,2-dihexadecanoylglycerol ⇌ CMP + Phosphatidylglycerophosphate dihexadecanoyl  (cytosol)
   Genes: 537973_._8_._peg_._614

54. Phosphatidylglycerol synthase (n-C18:1), EC 2.7.8.5
   Glycerol-3-phosphate + CDP-1,2-dioctadec-11-enoylglycerol ⇌ CMP + Phosphatidylglycerophosphate dioctadec-11-enoyl  (cytosol)
   Genes: 537973_._8_._peg_._614

55. isohexadecanoyl-CDPdiacylglycerol:sn-glycerol-3-phosphate 3-phosphatidyltransferase, EC 2.7.8.5
   Glycerol-3-phosphate + CDP-1,2-diisohexadecanoylglycerol ⇌ CMP + Diisohexadecanoylphosphatidylglycerophosphate  (cytosol)
   Genes: 537973_._8_._peg_._614

56. glycerol-3-phosphate dehydrogenase (menaquinone-8), EC 1.1.99.5
   Glycerol-3-phosphate + Menaquinone 8 → Glycerone-phosphate + Menaquinol 8  (cytosol)
   Genes: 537973_._8_._peg_._2597

57. Phosphatidylglycerol synthase (n-C18:0), EC 2.7.8.5
   Glycerol-3-phosphate + CDP-1,2-dioctadecanoylglycerol ⇌ CMP + Phosphatidylglycerophosphate dioctadecanoyl  (cytosol)
   Genes: 537973_._8_._peg_._614

58. Phosphatidylglycerol synthase (n-C14:1), EC 2.7.8.5
   Glycerol-3-phosphate + CDP-1,2-ditetradec-7-enoylglycerol ⇌ CMP + Phosphatidylglycerophosphate ditetradec-7-enoyl  (cytosol)
   Genes: 537973_._8_._peg_._614

59. Phosphatidylglycerol synthase (n-C14:0), EC 2.7.8.5
   Glycerol-3-phosphate + CDP-1,2-ditetradecanoylglycerol ⇌ CMP + Phosphatidylglycerophosphate ditetradecanoyl  (cytosol)
   Genes: 537973_._8_._peg_._614

60. isoheptadecanoyl-CDPdiacylglycerol:sn-glycerol-3-phosphate 3-phosphatidyltransferase, EC 2.7.8.5
   Glycerol-3-phosphate + CDP-1,2-diisoheptadecanoylglycerol ⇌ CMP + Diisoheptadecanoylphosphatidylglycerophosphate  (cytosol)
   Genes: 537973_._8_._peg_._614

61. isoheptadecanoyl-Phosphatidylglycerophosphate phosphohydrolase, EC 3.1.3.27
   H2O + Diisoheptadecanoylphosphatidylglycerophosphate → Phosphate + H+ + Diisoheptadecanoylphosphatidylglycerol  (cytosol)

62. isoheptadecanoyl-cardiolipin synthase
   2 Diisoheptadecanoylphosphatidylglycerol → Glycerol + Isoheptadecanoylcardiolipin (B. subtilis)  (cytosol)

63. isotetradecanoyl-CDPdiacylglycerol:sn-glycerol-3-phosphate 3-phosphatidyltransferase, EC 2.7.8.5
   Glycerol-3-phosphate + CDP-1,2-diisotetradecanoylglycerol ⇌ CMP + Diisotetradecanoylphosphatidylglycerophosphate  (cytosol)
   Genes: 537973_._8_._peg_._614

64. Phosphatidylglycerol synthase (n-C12:0), EC 2.7.8.5
   Glycerol-3-phosphate + CDP-1,2-didodecanoylglycerol ⇌ CMP + Phosphatidylglycerophosphate didodecanoyl  (cytosol)
   Genes: 537973_._8_._peg_._614

65. Phosphatidylglycerol synthase (n-C16:1), EC 2.7.8.5
   Glycerol-3-phosphate + CDP-1,2-dihexadec-9-enoylglycerol ⇌ CMP + Phosphatidylglycerophosphate dihexadec-9-enoyl  (cytosol)
   Genes: 537973_._8_._peg_._614

66. anteisoheptadecanoyl-glycerol-3-phosphate O-acyltransferase, EC 2.3.1.15
   Glycerol-3-phosphate + fa12coa → CoA + 1-anteisoheptadecanoyl-sn-glycerol 3-phosphate  (cytosol)

67. isoheptadecanoyl-glycerol-3-phosphate O-acyltransferase, EC 2.3.1.15
   Glycerol-3-phosphate + fa11coa → CoA + 1-isoheptadecanoyl-sn-glycerol 3-phosphate  (cytosol)

68. isoheptadecanoyl-1-acylglycerol-3-phosphate O-acyltransferase, EC 2.3.1.51
   fa11coa + 1-isoheptadecanoyl-sn-glycerol 3-phosphate → CoA + H+ + 1,2-diisoheptadecanoyl-sn-glycerol 3-phosphate  (cytosol)

69. isoheptadecanoyl-Diacylglycerol kinase, EC 2.7.1.107
   ATP + 1,2-Diisoheptadecanoyl-sn-glycerol ⇌ ADP + 1,2-diisoheptadecanoyl-sn-glycerol 3-phosphate  (cytosol)
   Genes: 537973_._8_._peg_._1027

70. isoheptadecanoyl-phosphatidate cytidylyltransferase, EC 2.7.7.41
   CTP + 1,2-diisoheptadecanoyl-sn-glycerol 3-phosphate ⇌ PPi + H+ + CDP-1,2-diisoheptadecanoylglycerol  (cytosol)
   Genes: 537973_._8_._peg_._967

71. isoheptadecanoyl-CDPdiacylglycerol-serine O-phosphatidyltransferase, EC 2.7.8.8
   L-Serine + CDP-1,2-diisoheptadecanoylglycerol → CMP + 2 H+ + Diisoheptadecanoylphosphatidylserine  (cytosol)

72. isoheptadecanoyl-phosphatidylserine decarboxylase, EC 4.1.1.65
   2 H+ + Diisoheptadecanoylphosphatidylserine → CO2 + Diisoheptadecanoylphosphatidylethanolamine  (cytosol)

73. Lysophospholipase L2 (2-acylglycerophosphotidate, n-C18:0), EC 3.1.1.5
   2 H+ + Glycerol-3-phosphate + ocdca → H2O + 2-octadecanoyl-sn-glycerol 3-phosphate  (cytosol)

74. Phospholipase A1 (phosphatidate, n-C18:0) (periplasm), EC 3.1.1.32
   H+ + ocdca + 2-octadecanoyl-sn-glycerol 3-phosphate → H2O + 1,2-dioctadecanoyl-sn-glycerol 3-phosphate  (cytosol)

75. CDP-diacylglycerol synthetase (n-C18:0), EC 2.7.7.41
   CTP + 1,2-dioctadecanoyl-sn-glycerol 3-phosphate ⇌ PPi + H+ + CDP-1,2-dioctadecanoylglycerol  (cytosol)
   Genes: 537973_._8_._peg_._967

76. diacylglycerol kinase (n-C18:0), EC 2.7.1.107
   ATP + 1,2-Diacyl-sn-glycerol dioctadecanoyl ⇌ ADP + 1,2-dioctadecanoyl-sn-glycerol 3-phosphate  (cytosol)
   Genes: 537973_._8_._peg_._1027

77. anteisoheptadecanoyl-CDPdiacylglycerol-serine O-phosphatidyltransferase, EC 2.7.8.8
   L-Serine + CDP-1,2-dianteisoheptadecanoylglycerol → CMP + 2 H+ + Dianteisoheptadecanoylphosphatidylserine  (cytosol)

78. anteisoheptadecanoyl-phosphatidylserine decarboxylase, EC 4.1.1.65
   2 H+ + Dianteisoheptadecanoylphosphatidylserine → CO2 + Dianteisoheptadecanoylphosphatidylethanolamine  (cytosol)

79. 12-methyl-tetra-decanoyl-ACP:[acyl-carrier-protein] transferase, EC 2.3.1.0
   CoA + 2 H+ + 12-methyl-tetra-decanoyl-ACP ⇌ fa4coa + ACP  (cytosol)
   Genes: 537973_._8_._peg_._2121

80. 12-methyl-tridecanoyl-ACP:[acyl-carrier-protein] transferase, EC 2.3.1.0
   CoA + 2 H+ + 12-methyl-tridecanoyl-ACP ⇌ fa1coa + ACP  (cytosol)
   Genes: 537973_._8_._peg_._2121

81. 15-methyl-hexa-decanoyl-ACP:[acyl-carrier-protein] transferase, EC 2.3.1.0
   CoA + 2 H+ + 15-methyl-hexa-decanoyl-ACP ⇌ fa11coa + ACP  (cytosol)
   Genes: 537973_._8_._peg_._2121

82. 3-methylbutanoyl-CoA:[acyl-carrier-protein] transferase, EC 2.3.1.0
   Isovaleryl-CoA + ACP ⇌ CoA + H+ + isovaleryl-ACP  (cytosol)
   Genes: 537973_._8_._peg_._2121

83. 3-methylbutanoyl-ACP:malonyl-[acyl-carrier-protein] C-acyltransferase (decarboxylating), EC 2.3.1.0
   Malonyl-acyl-carrierprotein- + isovaleryl-ACP → CO2 + ACP + 5-methyl-3-oxo-hexanoyl-ACP  (cytosol)
   Genes: 537973_._8_._peg_._2119 and 537973_._8_._peg_._2124

84. 5-methyl-3-oxo-hexanoyl-ACP:NADP+ oxidoreductase, EC 1.1.1.0
   NADPH + H+ + 5-methyl-3-oxo-hexanoyl-ACP → NADP + 5-methyl-3-hydroxy-hexanoyl-ACP  (cytosol)

85. 5-methyl-3-hydroxy-hexanoyl-ACP hydro-lyase, EC 4.2.1.0
   5-methyl-3-hydroxy-hexanoyl-ACP → H2O + 5-methyl-trans-hex-2-enoyl-ACP  (cytosol)

86. 5-methyl-trans-hex-2-enoyl-ACP:NAD+ oxidoreductase (A-specific), EC 1.3.1.0
   NADH + H+ + 5-methyl-trans-hex-2-enoyl-ACP → NAD + 5-methyl-hexanoyl-ACP  (cytosol)

87. 5-methyl-hexanoyl-ACP:malonyl-[acyl-carrier-protein] C-acyltransferase (decarboxylating), EC 2.3.1.0
   Malonyl-acyl-carrierprotein- + 5-methyl-hexanoyl-ACP → CO2 + ACP + 7-methyl-3-oxo-octanoyl-ACP  (cytosol)
   Genes: 537973_._8_._peg_._2119 and 537973_._8_._peg_._2124

88. 7-methyl-3-oxo-octanoyl-ACP:NADP+ oxidoreductase, EC 1.1.1.0
   NADPH + H+ + 7-methyl-3-oxo-octanoyl-ACP → NADP + 7-methyl-3-hydroxy-octanoyl-ACP  (cytosol)

89. 7-methyl-3-hydroxy-octanoyl-ACP hydro-lyase, EC 4.2.1.0
   7-methyl-3-hydroxy-octanoyl-ACP → H2O + 7-methyl-trans-oct-2-enoyl-ACP  (cytosol)

90. 7-methyl-trans-oct-2-enoyl-ACP:NAD+ oxidoreductase (A-specific), EC 1.3.1.0
   NADH + H+ + 7-methyl-trans-oct-2-enoyl-ACP → NAD + 7-methyl-octanoyl-ACP  (cytosol)

91. 7-methyl-octanoyl-ACP:malonyl-[acyl-carrier-protein] C-acyltransferase (decarboxylating), EC 2.3.1.0
   Malonyl-acyl-carrierprotein- + 7-methyl-octanoyl-ACP → CO2 + ACP + 9-methyl-3-oxo-decanoyl-ACP  (cytosol)
   Genes: 537973_._8_._peg_._2119 and 537973_._8_._peg_._2124

92. 9-methyl-3-oxo-decanoyl-ACP:NADP+ oxidoreductase, EC 1.1.1.0
   NADPH + H+ + 9-methyl-3-oxo-decanoyl-ACP → NADP + 9-methyl-3-hydroxy-decanoyl-ACP  (cytosol)

93. 9-methyl-3-hydroxy-decanoyl-ACP hydro-lyase, EC 4.2.1.0
   9-methyl-3-hydroxy-decanoyl-ACP → H2O + 9-methyl-trans-dec-2-enoyl-ACP  (cytosol)

94. 9-methyl-trans-dec-2-enoyl-ACP:NAD+ oxidoreductase (A-specific), EC 1.3.1.0
   NADH + H+ + 9-methyl-trans-dec-2-enoyl-ACP → NAD + 9-methyl-decanoyl-ACP  (cytosol)

95. 9-methyl-decanoyl-ACP:malonyl-[acyl-carrier-protein] C-acyltransferase (decarboxylating), EC 2.3.1.0
   Malonyl-acyl-carrierprotein- + 9-methyl-decanoyl-ACP → CO2 + ACP + 11-methyl-3-oxo-dodecanoyl-ACP  (cytosol)
   Genes: 537973_._8_._peg_._2119 and 537973_._8_._peg_._2124

96. 11-methyl-3-oxo-dodecanoyl-ACP:NADP+ oxidoreductase, EC 1.1.1.0
   NADPH + H+ + 11-methyl-3-oxo-dodecanoyl-ACP → NADP + 11-methyl-3-hydroxy-dodecanoyl-ACP  (cytosol)

97. 11-methyl-3-hydroxy-dodecanoyl-ACP hydro-lyase, EC 4.2.1.0
   11-methyl-3-hydroxy-dodecanoyl-ACP → H2O + 11-methyl-trans-dodec-2-enoyl-ACP  (cytosol)

98. 11-methyl-trans-dodec-2-enoyl-ACP:NAD+ oxidoreductase (A-specific), EC 1.3.1.0
   NADH + H+ + 11-methyl-trans-dodec-2-enoyl-ACP → NAD + 11-methyl-dodecanoyl-ACP  (cytosol)

99. 11-methyl-dodecanoyl-ACP:malonyl-[acyl-carrier-protein] C-acyltransferase (decarboxylating), EC 2.3.1.0
   Malonyl-acyl-carrierprotein- + 11-methyl-dodecanoyl-ACP → CO2 + ACP + 13-methyl-3-oxo-tetra-decanoyl-ACP  (cytosol)
   Genes: 537973_._8_._peg_._2119 and 537973_._8_._peg_._2124

100. 13-methyl-3-oxo-tetra-decanoyl-ACP:NADP+ oxidoreductase, EC 1.1.1.0
   NADPH + H+ + 13-methyl-3-oxo-tetra-decanoyl-ACP → NADP + 13-methyl-3-hydroxy-tetra-decanoyl-ACP  (cytosol)

101. 13-methyl-3-hydroxy-tetra-decanoyl-ACP hydro-lyase, EC 4.2.1.0
   13-methyl-3-hydroxy-tetra-decanoyl-ACP → H2O + 13-methyl-trans-tetra-dec-2-enoyl-ACP  (cytosol)

102. 13-methyl-trans-tetra-dec-2-enoyl-ACP:NAD+ oxidoreductase (A-specific), EC 1.3.1.0
   NADH + H+ + 13-methyl-trans-tetra-dec-2-enoyl-ACP → NAD + 13-methyl-tetra-decanoyl-ACP  (cytosol)

103. 13-methyl-tetra-decanoyl-ACP:malonyl-[acyl-carrier-protein] C-acyltransferase (decarboxylating), EC 2.3.1.0
   Malonyl-acyl-carrierprotein- + 13-methyl-tetra-decanoyl-ACP → CO2 + ACP + 15-methyl-3-oxo-hexa-decanoyl-ACP  (cytosol)
   Genes: 537973_._8_._peg_._2119 and 537973_._8_._peg_._2124

104. 15-methyl-3-oxo-hexa-decanoyl-ACP:NADP+ oxidoreductase, EC 1.1.1.0
   NADPH + H+ + 15-methyl-3-oxo-hexa-decanoyl-ACP → NADP + 15-methyl-3-hydroxy-hexa-decanoyl-ACP  (cytosol)

105. 15-methyl-3-hydroxy-hexa-decanoyl-ACP hydro-lyase, EC 4.2.1.0
   15-methyl-3-hydroxy-hexa-decanoyl-ACP → H2O + 15-methyl-trans-hexa-dec-2-enoyl-ACP  (cytosol)

106. 15-methyl-trans-hexa-dec-2-enoyl-ACP:NAD+ oxidoreductase (A-specific), EC 1.3.1.0
   NADH + H+ + 15-methyl-trans-hexa-dec-2-enoyl-ACP → NAD + 15-methyl-hexa-decanoyl-ACP  (cytosol)

107. 4-methyl-3-oxo-hexanoyl-ACP:NADP+ oxidoreductase, EC 1.1.1.0
   NADPH + H+ + 4-methyl-3-oxo-hexanoyl-ACP → NADP + 4-methyl-3-hydroxy-hexanoyl-ACP  (cytosol)

108. 4-methyl-3-hydroxy-hexanoyl-ACP hydro-lyase, EC 4.2.1.0
   4-methyl-3-hydroxy-hexanoyl-ACP → H2O + 4-methyl-trans-hex-2-enoyl-ACP  (cytosol)

109. 4-methyl-trans-hex-2-enoyl-ACP:NAD+ oxidoreductase (A-specific), EC 1.3.1.0
   NADH + H+ + 4-methyl-trans-hex-2-enoyl-ACP → NAD + 4-methyl-hexanoyl-ACP  (cytosol)

110. 4-methyl-hexanoyl-ACP:malonyl-[acyl-carrier-protein] C-acyltransferase (decarboxylating), EC 2.3.1.0
   Malonyl-acyl-carrierprotein- + 4-methyl-hexanoyl-ACP → CO2 + ACP + 6-methyl-3-oxo-octanoyl-ACP  (cytosol)
   Genes: 537973_._8_._peg_._2119 and 537973_._8_._peg_._2124

111. 6-methyl-3-oxo-octanoyl-ACP:NADP+ oxidoreductase, EC 1.1.1.0
   NADPH + H+ + 6-methyl-3-oxo-octanoyl-ACP → NADP + 6-methyl-3-hydroxy-octanoyl-ACP  (cytosol)

112. 6-methyl-3-hydroxy-octanoyl-ACP hydro-lyase, EC 4.2.1.0
   6-methyl-3-hydroxy-octanoyl-ACP → H2O + 6-methyl-trans-oct-2-enoyl-ACP  (cytosol)

113. 6-methyl-trans-oct-2-enoyl-ACP:NAD+ oxidoreductase (A-specific), EC 1.3.1.0
   NADH + H+ + 6-methyl-trans-oct-2-enoyl-ACP → NAD + 6-methyl-octanoyl-ACP  (cytosol)

114. 6-methyl-octanoyl-ACP:malonyl-[acyl-carrier-protein] C-acyltransferase (decarboxylating), EC 2.3.1.0
   Malonyl-acyl-carrierprotein- + 6-methyl-octanoyl-ACP → CO2 + ACP + 8-methyl-3-oxo-decanoyl-ACP  (cytosol)
   Genes: 537973_._8_._peg_._2119 and 537973_._8_._peg_._2124

115. 8-methyl-3-oxo-decanoyl-ACP:NADP+ oxidoreductase, EC 1.1.1.0
   NADPH + H+ + 8-methyl-3-oxo-decanoyl-ACP → NADP + 8-methyl-3-hydroxy-decanoyl-ACP  (cytosol)

116. 8-methyl-3-hydroxy-decanoyl-ACP hydro-lyase, EC 4.2.1.0
   8-methyl-3-hydroxy-decanoyl-ACP → H2O + 8-methyl-trans-dec-2-enoyl-ACP  (cytosol)

117. 8-methyl-trans-dec-2-enoyl-ACP:NAD+ oxidoreductase (A-specific), EC 1.3.1.0
   NADH + H+ + 8-methyl-trans-dec-2-enoyl-ACP → NAD + 8-methyl-decanoyl-ACP  (cytosol)

118. 8-methyl-decanoyl-ACP:malonyl-[acyl-carrier-protein] C-acyltransferase (decarboxylating), EC 2.3.1.0
   Malonyl-acyl-carrierprotein- + 8-methyl-decanoyl-ACP → CO2 + ACP + 10-methyl-3-oxo-dodecanoyl-ACP  (cytosol)
   Genes: 537973_._8_._peg_._2119 and 537973_._8_._peg_._2124

119. 10-methyl-3-oxo-dodecanoyl-ACP:NADP+ oxidoreductase, EC 1.1.1.0
   NADPH + H+ + 10-methyl-3-oxo-dodecanoyl-ACP → NADP + 10-methyl-3-hydroxy-dodecanoyl-ACP  (cytosol)

120. 10-methyl-3-hydroxy-dodecanoyl-ACP hydro-lyase, EC 4.2.1.0
   10-methyl-3-hydroxy-dodecanoyl-ACP → H2O + 10-methyl-trans-dodec-2-enoyl-ACP  (cytosol)

121. 10-methyl-trans-dodec-2-enoyl-ACP:NAD+ oxidoreductase (A-specific), EC 1.3.1.0
   NADH + H+ + 10-methyl-trans-dodec-2-enoyl-ACP → NAD + 10-methyl-dodecanoyl-ACP  (cytosol)

122. 10-methyl-dodecanoyl-ACP:malonyl-[acyl-carrier-protein] C-acyltransferase (decarboxylating), EC 2.3.1.0
   Malonyl-acyl-carrierprotein- + 10-methyl-dodecanoyl-ACP → CO2 + ACP + 12-methyl-3-oxo-tetra-decanoyl-ACP  (cytosol)
   Genes: 537973_._8_._peg_._2119 and 537973_._8_._peg_._2124

123. 12-methyl-3-oxo-tetra-decanoyl-ACP:NADP+ oxidoreductase, EC 1.1.1.0
   NADPH + H+ + 12-methyl-3-oxo-tetra-decanoyl-ACP → NADP + 12-methyl-3-hydroxy-tetra-decanoyl-ACP  (cytosol)

124. 12-methyl-3-hydroxy-tetra-decanoyl-ACP hydro-lyase, EC 4.2.1.0
   12-methyl-3-hydroxy-tetra-decanoyl-ACP → H2O + 12-methyl-trans-tetra-dec-2-enoyl-ACP  (cytosol)

125. 12-methyl-trans-tetra-dec-2-enoyl-ACP:NAD+ oxidoreductase (A-specific), EC 1.3.1.0
   NADH + H+ + 12-methyl-trans-tetra-dec-2-enoyl-ACP → NAD + 12-methyl-tetra-decanoyl-ACP  (cytosol)

126. 12-methyl-tetra-decanoyl-ACP:malonyl-[acyl-carrier-protein] C-acyltransferase (decarboxylating), EC 2.3.1.0
   Malonyl-acyl-carrierprotein- + 12-methyl-tetra-decanoyl-ACP → CO2 + ACP + 14-methyl-3-oxo-hexa-decanoyl-ACP  (cytosol)
   Genes: 537973_._8_._peg_._2119 and 537973_._8_._peg_._2124

127. 14-methyl-3-oxo-hexa-decanoyl-ACP:NADP+ oxidoreductase, EC 1.1.1.0
   NADPH + H+ + 14-methyl-3-oxo-hexa-decanoyl-ACP → NADP + 14-methyl-3-hydroxy-hexa-decanoyl-ACP  (cytosol)

128. 14-methyl-3-hydroxy-hexa-decanoyl-ACP hydro-lyase, EC 4.2.1.0
   14-methyl-3-hydroxy-hexa-decanoyl-ACP → H2O + 14-methyl-trans-hexa-dec-2-enoyl-ACP  (cytosol)

129. 14-methyl-trans-hexa-dec-2-enoyl-ACP:NAD+ oxidoreductase (A-specific), EC 1.3.1.0
   NADH + H+ + 14-methyl-trans-hexa-dec-2-enoyl-ACP → NAD + 14-methyl-hexa-decanoyl-ACP  (cytosol)

130. DNA replication
   → DNA replication  (cytosol)
   Genes: (537973_._8_._peg_._1155 or 537973_._8_._peg_._1157 or 537973_._8_._peg_._928) and (537973_._8_._peg_._495 or 537973_._8_._peg_._560 or 537973_._8_._peg_._735) and 537973_._8_._peg_._106 and 537973_._8_._peg_._1145 and 537973_._8_._peg_._1146 and 537973_._8_._peg_._1151 and 537973_._8_._peg_._1152 and 537973_._8_._peg_._133 and 537973_._8_._peg_._143 and 537973_._8_._peg_._144 and 537973_._8_._peg_._151 and 537973_._8_._peg_._183 and 537973_._8_._peg_._2260 and 537973_._8_._peg_._2266 and 537973_._8_._peg_._428 and 537973_._8_._peg_._525 and 537973_._8_._peg_._660 and 537973_._8_._peg_._98 and 537973_._8_._peg_._99

131. ATP:guanidinoethyyl-methyl-phosphate phosphotransferase, EC 2.7.3.7
   ATP + Guanidinoethyl methyl phosphate ⇌ ADP + H+ + N'-Phosphoguanidinoethyl methyl phosphate  (cytosol)
   Genes: 537973_._8_._peg_._1425

132. ATP:D-ribose-5-phosphate 1-phosphotransferase, EC 2.7.1.18
   ATP + H+ + ribose-5-phosphate ⇌ ADP + Ribose 1,5-bisphosphate  (cytosol)
   Genes: 537973_._8_._peg_._341

133. isopentadecanoyl-lipoteichoic acid synthesis (n=24), linked, glucose substituted, EC 2.4.1.52
   24 UDP-glucose + Isopentadecanoyllipoteichoic acid (n=24), linked, unsubstituted ⇌ 24 UDP + Isopentadecanoyllipoteichoic acid (n=24), linked, glucose substituted  (cytosol)
   Genes: 537973_._8_._peg_._585 or 537973_._8_._peg_._586

134. rxn03463, EC 2.4.99.8
   CMP-N-acetylneuraminate + GT1a ⇌ CMP + H+ + GQ1  (cytosol)
   Genes: 537973_._8_._peg_._670

135. Acylneuraminyl hydrolase, EC 3.2.1.18
   Neu5Ac + GT1b ⇌ H2O + GQ1  (cytosol)
   Genes: 537973_._8_._peg_._1474 or 537973_._8_._peg_._2498 or 537973_._8_._peg_._2633

136. Lactose galactohydrolase, EC 3.2.1.108, 3.2.1.23
   H2O + LACT ⇌ D-Glucose + Galactose  (cytosol)
   Genes: 537973_._8_._peg_._2333 or 537973_._8_._peg_._2333

137. Maltodextrin glucosidase (maltopentaose)
   H2O + Maltopentaose ⇌ D-Glucose + Maltotetraose  (cytosol)
   Genes: 537973_._8_._peg_._1487 or 537973_._8_._peg_._876

138. D-Glucose-1-phosphate:D-glucose-1-phosphate 6-phosphotransferase, EC 2.7.1.41
   2 H+ + 2 Glucose-1-phosphate ⇌ D-Glucose + D-glucose-1,6-biphosphate  (cytosol)
   Genes: 537973_._8_._peg_._1503 or 537973_._8_._peg_._1504

139. Maltodextrin glucosidase (maltohexaose)
   H2O + Maltohexaose ⇌ D-Glucose + Maltopentaose  (cytosol)
   Genes: 537973_._8_._peg_._1487 or 537973_._8_._peg_._876

140. Maltodextrin glucosidase (maltotetraose)
   H2O + Maltotetraose ⇌ D-Glucose + Amylotriose  (cytosol)
   Genes: 537973_._8_._peg_._1487 or 537973_._8_._peg_._876

141. D-glucose aldose-ketose-isomerase, EC 5.3.1.5
   D-Glucose ⇌ D-Fructose  (cytosol)
   Genes: 537973_._8_._peg_._366

142. Maltodextrin glucosidase (maltoheptaose)
   H2O + Maltoheptaose ⇌ D-Glucose + Maltohexaose  (cytosol)
   Genes: 537973_._8_._peg_._1487 or 537973_._8_._peg_._876

143. beta-glucosidase (methyl-alpha-D-glucoside), EC 3.2.1.21
   H2O + alpha-Methyl-D-glucoside ⇌ D-Glucose + Methanol  (cytosol)
   Genes: 537973_._8_._peg_._1474 or 537973_._8_._peg_._2498 or 537973_._8_._peg_._2633

144. beta-glucosidase, EC 3.2.1.21
   H2O + beta-Methylglucoside ⇌ D-Glucose + Methanol  (cytosol)
   Genes: 537973_._8_._peg_._1474 or 537973_._8_._peg_._2498 or 537973_._8_._peg_._2633

145. Gal-beta1->3GalNAc-beta1->4Gal-beta1->4Glc-beta1->1'Cer galactohydrolase, EC 3.2.1.23
   H2O + GA1 ⇌ Galactose + GA2  (cytosol)
   Genes: 537973_._8_._peg_._2333

146. rxn06752, EC 3.2.1.18
   H2O + GM2 ⇌ Neu5Ac + GA2  (cytosol)
   Genes: 537973_._8_._peg_._1474 or 537973_._8_._peg_._2498 or 537973_._8_._peg_._2633

147. rxn06394, EC 3.2.1.18
   Neu5Ac + LacCer ⇌ H2O + GM3  (cytosol)
   Genes: 537973_._8_._peg_._1474 or 537973_._8_._peg_._2498 or 537973_._8_._peg_._2633

148. rxn03467, EC 3.2.1.18
   H2O + GT1b ⇌ Neu5Ac + GD1b  (cytosol)
   Genes: 537973_._8_._peg_._1474 or 537973_._8_._peg_._2498 or 537973_._8_._peg_._2633

149. rxn06760, EC 3.2.1.18
   Neu5Ac + GM1 ⇌ H2O + GD1a  (cytosol)
   Genes: 537973_._8_._peg_._1474 or 537973_._8_._peg_._2498 or 537973_._8_._peg_._2633